Roseibacterium-elongatum (paromita98/RECONSTRUCTION-OF-GENOME-SCALE-METABOLIC-MODEL): salicortin biosynthesis
Organism: Roseicyclus elongatus
8 reactions.

1. Aromatic alcohol:NAD+ oxidoreductase (rxn01293_c0), EC 1.1.1.90
   NAD + Phenylcarbinol <=> H+ + NADH + Benzaldehyde  (cytosol)

2. cyclohexanol:NAD+ oxidoreductase (rxn01597_c0), EC 1.1.1.90
   H+ + NADH + Cyclohexanone <=> NAD + Hexalin  (cytosol)

3. Phenylethylalcohol:NAD+ oxidoreductase (rxn01902_c0), EC 1.1.1.1
   NAD + 2-phenylethanol <=> H+ + NADH + alpha-Tolualdehyde  (cytosol)

4. 4-Hydroxyphenylethanol:NAD+ oxidoreductase (rxn02996_c0), EC 1.1.1.1
   NAD + Tyrosol <=> H+ + NADH + 4-Hydroxyphenylacetaldehyde  (cytosol)

5. p-Cumic alcohol:NAD+ oxidoreductase (rxn03547_c0), EC 1.1.1.90
   NAD + p-Cumic alcohol <=> H+ + NADH + Cuminaldehyde  (cytosol)

6. 4-Methylbenzyl alcohol:NAD+ oxidoreductase (rxn03594_c0), EC 1.1.1.90
   NAD + 4-Tolylcarbinol <=> H+ + NADH + p-Tolualdehyde  (cytosol)

7. Benzyl alcohol dehydrogenase (rxn03649_c0), EC 1.1.1.90
   NAD + 3-methylbenzylalcohol <=> H+ + NADH + m-Tolualdehyde  (cytosol)

8. rxn03650 (rxn03650_c0), EC 1.1.1.90
   NAD + 2-Methylbenzyl alcohol <=> H+ + NADH + o-Tolualdehyde  (cytosol)